Achromobacter xylosoxidans GCA_001276025.1 (cristalzucsd/Achromobacter_xylosoxidans): Alternate Carbon Metabolism
Organism: Achromobacter xylosoxidans
169 reactions and 152 genes.
The model file names no subsystems; reactions are grouped by the subsystem or pathway that their identifiers have in BiGG, VMH, KEGG or MetaCyc, so a group may be only a fragment of its pathway.

1. Phosphopentomutase (PPM), EC 5.4.2.7, 5.4.2.2
   Alpha-D-Ribose 1-phosphate ⇌ Alpha-D-Ribose 5-phosphate  (cytoplasm)
   Genes: G_KOQ34688__46__1 or G_KOQ34627__46__1

2. Ribose 5-phosphate phosphatase (R5PP)
   Alpha-D-Ribose 5-phosphate + H2O → D-Ribose + Phosphate  (cytoplasm)
   Genes: G_KOQ25873__46__1

3. Ribokinase (RBK), EC 2.7.1.15
   D-Ribose + ATP → Alpha-D-Ribose 5-phosphate + H+ + ADP  (cytoplasm)
   Genes: G_KOQ34104__46__1

4. Arabinose-5-phosphate isomerase (A5PISO), EC 5.3.1.13
   D-Ribulose 5-phosphate ⇌ D-Arabinose 5-phosphate  (cytoplasm)
   Genes: G_KOQ35388__46__1

5. Aldehyde dehydrogenase (acetaldehyde, NADP) (ALDD2y), EC 1.2.1.4, 1.2.1.-, 1.2.1.5
   Nicotinamide adenine dinucleotide phosphate + H2O + Acetaldehyde → Acetate + 2 H+ + Nicotinamide adenine dinucleotide phosphate - reduced  (cytoplasm)
   Genes: G_KOQ34790__46__1 or G_KOQ33662__46__1 or G_KOQ25576__46__1 or G_KOQ22137__46__1

6. L-rhamnose isomerase (RMI), EC 5.3.1.14
   L-Rhamnose ⇌ L-Rhamnulose  (cytoplasm)

7. Rhamnulokinase (RMK), EC 2.7.1.5
   ATP + L-Rhamnulose → H+ + ADP + L-Rhamnulose 1-phosphate  (cytoplasm)

8. Rhamnulose-1-phosphate aldolase (RMPA), EC 4.1.2.19
   L-Rhamnulose 1-phosphate ⇌ Dihydroxyacetone phosphate + L-Lactaldehyde  (cytoplasm)
   Genes: G_KOQ27841__46__1

9. Tagatose-bisphosphate aldolase (TGBPA), EC 4.1.2.40
   D-Tagatose 1,6-biphosphate ⇌ Dihydroxyacetone phosphate + Glyceraldehyde 3-phosphate  (cytoplasm)
   Genes: G_KOQ32558__46__1

10. Glycerol-3-phosphate dehydrogenase (NADP) (G3PD2), EC 1.1.1.94
   Glycerol 3-phosphate + Nicotinamide adenine dinucleotide phosphate ⇌ Dihydroxyacetone phosphate + H+ + Nicotinamide adenine dinucleotide phosphate - reduced  (cytoplasm)
   Genes: G_KOQ33887__46__1

11. Alkaline phosphatase (ALKP), EC 3.1.3.2, 3.1.3.1
   Dihydroxyacetone phosphate + H2O → Phosphate + Dihydroxyacetone  (cytoplasm)
   Genes: G_KOQ27621__46__1

12. Dihydroxyacetone phosphotransferase (DHAPT), EC 2.7.1.121
   Phosphoenolpyruvate + Dihydroxyacetone → Dihydroxyacetone phosphate + Pyruvate  (cytoplasm)
   Genes: G_KOQ33184__46__1

13. L-fuculose 1-phosphate aldolase (FCLPA), EC 4.1.2.17
   L-Fuculose 1-phosphate ⇌ Dihydroxyacetone phosphate + L-Lactaldehyde  (cytoplasm)
   Genes: G_KOQ34370__46__1

14. Lacaldehyde reductase (S-propane-1,2-diol forming) (LCARS), EC 1.1.1.77
   H+ + L-Lactaldehyde + Nicotinamide adenine dinucleotide - reduced ⇌ Nicotinamide adenine dinucleotide + (S)-Propane-1,2-diol  (cytoplasm)
   Genes: G_KOQ22137__46__1

15. Lactaldehyde dehydrogenase (LCADi), EC 1.2.1.22
   Nicotinamide adenine dinucleotide + L-Lactaldehyde + H2O → 2 H+ + L-Lactate + Nicotinamide adenine dinucleotide - reduced  (cytoplasm)
   Genes: G_KOQ32777__46__1 or G_KOQ25701__46__1 or G_KOQ25701__46__1 or G_KOQ25701__46__1 or G_KOQ19807__46__1 or G_KOQ28481__46__1 or G_KOQ35521__46__1 or G_KOQ22136__46__1

16. 2-keto-3-deoxy-L-rhamnonate aldolase (LKDRA)
   2-dehydro-3-deoxy-L-rhamnonate ⇌ L-Lactaldehyde + Pyruvate  (cytoplasm)
   Genes: G_KOQ27196__46__1

17. Lacaldehyde reductase (S-propane-1,2-diol forming) (LCARSyi)
   H+ + L-Lactaldehyde + Nicotinamide adenine dinucleotide phosphate - reduced → Nicotinamide adenine dinucleotide phosphate + (S)-Propane-1,2-diol  (cytoplasm)
   Genes: G_KOQ32618__46__1 or G_KOQ32715__46__1

18. Methylisocitrate lyase (MCITL2), EC 4.1.3.30
   Methylisocitrate ⇌ Succinate + Pyruvate  (cytoplasm)
   Genes: G_KOQ32919__46__1 or G_KOQ32919__46__1

19. 2-dehydro-3-deoxy-D-arabinonate Aldolase (2DDARAA)
   2-dehydro-3-deoxy-D-arabinonate ⇌ Pyruvate + Glycolaldehyde  (cytoplasm)
   Genes: G_KOQ34429__46__1

20. 2-dehydro-3-deoxy-6-phosphogalactonate aldolase (DDPGALA), EC 4.1.2.21, 4.1.2.55
   2-Dehydro-3-deoxy-D-galactonate 6-phosphate ⇌ Glyceraldehyde 3-phosphate + Pyruvate  (cytoplasm)
   Genes: G_KOQ35531__46__1

21. Glyceraldehyde-3-phosphate phosphatase (GAPP)
   Glyceraldehyde 3-phosphate + H2O → D-Glyceraldehyde + Phosphate  (cytoplasm)
   Genes: G_KOQ25873__46__1

22. Alcohol dehydrogenase (glycerol) (ALCD19), EC 1.1.1.72, 1.1.1.21
   D-Glyceraldehyde + H+ + Nicotinamide adenine dinucleotide - reduced ⇌ Nicotinamide adenine dinucleotide + Glycerol  (cytoplasm)
   Genes: G_KOQ32618__46__1

23. Glycerol kinase (GLYK), EC 2.7.1.30
   ATP + Glycerol → H+ + Glycerol 3-phosphate + ADP  (cytoplasm)
   Genes: G_KOQ35103__46__1 or G_KOQ26258__46__1

24. Glycerol-3-phosphatase (G3PT), EC 3.1.3.2, 3.1.3.21
   Glycerol 3-phosphate + H2O → Phosphate + Glycerol  (cytoplasm)
   Genes: G_KOQ27621__46__1

25. Glycerol dehydrogenase (GLYCDx), EC 1.1.1.6
   Nicotinamide adenine dinucleotide + Glycerol → H+ + Dihydroxyacetone + Nicotinamide adenine dinucleotide - reduced  (cytoplasm)
   Genes: G_KOQ33286__46__1

26. Propanoyl-CoA: succinate CoA-transferase (PPCSCT), EC 2.8.3.1
   Propanoyl-CoA + Succinate → Propionate (n-C3:0) + Succinyl-CoA  (cytoplasm)
   Genes: G_KOQ32028__46__1

27. Acetate-CoA ligase (ADP-forming) (ACCOAL), EC 6.2.1.13
   ATP + Propionate (n-C3:0) + Coenzyme A → ADP + Phosphate + Propanoyl-CoA  (cytoplasm)
   Genes: G_KOQ31426__46__1 or G_KOQ31423__46__1

28. Phosphate acetyltransferase (PTA2), EC 2.3.1.8, 2.3.1.222
   Phosphate + Propanoyl-CoA → Propanoyl phosphate + Coenzyme A  (cytoplasm)
   Genes: G_KOQ31852__46__1 or G_KOQ31834__46__1

29. Propionate kinase (PPAKr), EC 2.7.2.15
   Propanoyl phosphate + ADP ⇌ ATP + Propionate (n-C3:0)  (cytoplasm)
   Genes: G_KOQ31835__46__1

30. Propanoyl-CoA:NADP+ 2-oxidoreductase (PCNO), EC 1.3.1.-, 1.3.1.84
   Propanoyl-CoA + Nicotinamide adenine dinucleotide phosphate ⇌ H+ + Nicotinamide adenine dinucleotide phosphate - reduced + Propenoyl-CoA  (cytoplasm)
   Genes: G_KOQ32618__46__1

31. 2-methylcitrate synthase (MCITS), EC 2.3.3.5
   Propanoyl-CoA + H2O + Oxaloacetate → H+ + 2-Methylcitrate + Coenzyme A  (cytoplasm)
   Genes: G_KOQ32920__46__1

32. 2-methylcitrate dehydratase (MCITD), EC 4.2.1.79
   2-Methylcitrate → Cis-2-Methylaconitate + H2O  (cytoplasm)
   Genes: G_KOQ32921__46__1

33. 2-methylisocitrate dehydratase (MICITDr), EC 4.2.1.99
   Cis-2-Methylaconitate + H2O ⇌ Methylisocitrate  (cytoplasm)
   Genes: G_KOQ32921__46__1 or G_KOQ35141__46__1 or G_KOQ35141__46__1

34. D-mannonate hydrolyase (MNNH), EC 4.2.1.8
   D-Mannonate → 2-Dehydro-3-deoxy-D-gluconate + H2O  (cytoplasm)
   Genes: G_KOQ35226__46__1

35. 2-dehydro-3-deoxygluconokinase (DDGLK), EC 2.7.1.45, 2.7.1.178
   2-Dehydro-3-deoxy-D-gluconate + ATP → H+ + ADP + 2-Dehydro-3-deoxy-D-gluconate 6-phosphate  (cytoplasm)
   Genes: G_KOQ34469__46__1

36. Phosphomannomutase (PMANM), EC 5.4.2.8
   D-Mannose 1-phosphate ⇌ D-Mannose 6-phosphate  (cytoplasm)
   Genes: G_KOQ34688__46__1 or G_KOQ34627__46__1

37. Mannose-6-phosphate isomerase (MAN6PI), EC 5.3.1.8
   D-Mannose 6-phosphate ⇌ D-Fructose 6-phosphate  (cytoplasm)
   Genes: G_KOQ32954__46__1 or G_KOQ33146__46__1

38. Sorbitol-6-phosphate dehydrogenase (SBTPD), EC 1.1.1.140
   Nicotinamide adenine dinucleotide + D-Sorbitol 6-phosphate ⇌ H+ + D-Fructose 6-phosphate + Nicotinamide adenine dinucleotide - reduced  (cytoplasm)
   Genes: G_KOQ33289__46__1

39. Allulose 6-phosphate epimerase (ALLULPE), EC 5.1.3.-
   Allulose 6-phosphate ⇌ D-Fructose 6-phosphate  (cytoplasm)
   Genes: G_KOQ30254__46__1

40. D-fructose 6-phosphate phosphatase (F6PP)
   H2O + D-Fructose 6-phosphate → D-Fructose + Phosphate  (cytoplasm)
   Genes: G_KOQ25873__46__1

41. Xylose isomerase (XYLI2), EC 5.3.1.5
   D-Glucose ⇌ D-Fructose  (cytoplasm)

42. Hexokinase (D-fructose:ATP) (HEX7), EC 2.7.1.1, 2.7.1.4
   D-Fructose + ATP → H+ + ADP + D-Fructose 6-phosphate  (cytoplasm)

43. Mannose 6-phosphate phosphatase (MN6PP)
   H2O + D-Mannose 6-phosphate → Phosphate + D-Mannose  (cytoplasm)
   Genes: G_KOQ25873__46__1

44. UDPglucose 4-epimerase (UDPG4E), EC 5.1.3.2
   UDPglucose ⇌ UDPgalactose  (cytoplasm)
   Genes: G_KOQ34686__46__1 or G_KOQ34618__46__1 or G_KOQ35520__46__1

45. Phosphoglycolate phosphatase (PGLYCP), EC 3.1.3.18
   2-Phosphoglycolate + H2O → Glycolate + Phosphate  (cytoplasm)
   Genes: G_KOQ25696__46__1

46. Glycolate oxidase (GLYCTO4)
   Glycolate + 2-Demethylmenaquinone 8 → Glyoxylate + 2-Demethylmenaquinol 8  (cytoplasm)
   Genes: G_KOQ32566__46__1 and G_KOQ32568__46__1 and G_KOQ32567__46__1

47. Glycolate oxidase (GLYCTO2)
   Glycolate + Ubiquinone-8 → Glyoxylate + Ubiquinol-8  (cytoplasm)
   Genes: G_KOQ32566__46__1 and G_KOQ32568__46__1 and G_KOQ32567__46__1

48. Adenosine hydrolase (ADNUC), EC 3.2.2.8, 3.2.2.7, 3.2.2.1
   Adenosine + H2O → D-Ribose + Adenine  (cytoplasm)
   Genes: G_KOQ34200__46__1

49. Phosphoglucomutase (PGMT), EC 5.4.2.2, 5.4.2.8, 5.4.2.5
   D-Glucose 1-phosphate ⇌ D-Glucose 6-phosphate  (cytoplasm)
   Genes: G_KOQ34688__46__1 or G_KOQ34627__46__1

50. Fructose-1-phosphate kinase (FRUK), EC 2.7.1.56
   D-Fructose 1-phosphate + ATP → H+ + ADP + D-Fructose 1,6-bisphosphate  (cytoplasm)

51. Trehalose-phosphatase (TRE6PP), EC 3.1.3.12
   H2O + Alpha,alpha'-Trehalose 6-phosphate → Phosphate + Trehalose  (cytoplasm)
   Genes: G_KOQ31835__46__1

52. 2,5-diketo-D-gluconate reductase (DKGLCNR1)
   H+ + 2,5-diketo-D-gluconate + Nicotinamide adenine dinucleotide phosphate - reduced → 2-Dehydro-L-gulonate + Nicotinamide adenine dinucleotide phosphate  (cytoplasm)
   Genes: G_KOQ33583__46__1 or G_KOQ32968__46__1

53. 2-Dehydro-L-gulonate reductase to gluconate (NADPH) (2DGULRGy)
   H+ + 2-Dehydro-L-gulonate + Nicotinamide adenine dinucleotide phosphate - reduced → D-Gluconate + Nicotinamide adenine dinucleotide phosphate  (cytoplasm)
   Genes: G_KOQ21847__46__1

54. Gluconokinase (GNK), EC 2.7.1.12
   ATP + D-Gluconate → H+ + ADP + 6-Phospho-D-gluconate  (cytoplasm)

55. Phosphogluconate phosphatase (GNP)
   6-Phospho-D-gluconate + H2O → Phosphate + D-Gluconate  (cytoplasm)
   Genes: G_KOQ26002__46__1

56. 5-keto-D-gluconate 5-reductase (5DKGR)
   Nicotinamide adenine dinucleotide + D-Gluconate ⇌ H+ + 5-Dehydro-D-gluconate + Nicotinamide adenine dinucleotide - reduced  (cytoplasm)
   Genes: G_KOQ34172__46__1 or G_KOQ32680__46__1

57. 5-dehydro-D-gluconate reductase (5DGLCNR), EC 1.1.1.69
   H+ + 5-Dehydro-D-gluconate + Nicotinamide adenine dinucleotide phosphate - reduced → D-Gluconate + Nicotinamide adenine dinucleotide phosphate  (cytoplasm)
   Genes: G_KOQ34172__46__1

58. L-indonate 5-dehydrogenase (NADP) (IDOND2), EC 1.1.1.264
   H+ + 5-Dehydro-D-gluconate + Nicotinamide adenine dinucleotide phosphate - reduced → L-Idonate + Nicotinamide adenine dinucleotide phosphate  (cytoplasm)
   Genes: G_KOQ35229__46__1

59. L-idonate 5-dehydrogenase (IDOND), EC 1.1.1.264, 1.1.1.366
   H+ + 5-Dehydro-D-gluconate + Nicotinamide adenine dinucleotide - reduced ⇌ L-Idonate + Nicotinamide adenine dinucleotide  (cytoplasm)
   Genes: G_KOQ35229__46__1

60. 2-Dehydro-L-gulonate reductase to gluconate (NADH) (2DGULRGx)
   H+ + 2-Dehydro-L-gulonate + Nicotinamide adenine dinucleotide - reduced → Nicotinamide adenine dinucleotide + D-Gluconate  (cytoplasm)
   Genes: G_KOQ21847__46__1

61. 2-dehydro-L-gulonate reductase (NADPH) (2DGULRy)
   H+ + 2-Dehydro-L-gulonate + Nicotinamide adenine dinucleotide phosphate - reduced → L-Idonate + Nicotinamide adenine dinucleotide phosphate  (cytoplasm)
   Genes: G_KOQ21847__46__1

62. 2-dehydro-L-gulonate reductase (NADH) (2DGULRx)
   H+ + 2-Dehydro-L-gulonate + Nicotinamide adenine dinucleotide - reduced → L-Idonate + Nicotinamide adenine dinucleotide  (cytoplasm)
   Genes: G_KOQ21847__46__1

63. L-arabinose isomerase (ARAI), EC 5.3.1.4, 5.3.1.5
   L-Arabinose ⇌ L-Ribulose  (cytoplasm)

64. L-ribulokinase (L-ribulose) (RBK_L1), EC 2.7.1.16
   ATP + L-Ribulose → H+ + ADP + L-Ribulose 5-phosphate  (cytoplasm)

65. L-ribulose-phosphate 4-epimerase (RBP4E), EC 5.1.3.4
   L-Ribulose 5-phosphate ⇌ D-Xylulose 5-phosphate  (cytoplasm)
   Genes: G_KOQ34901__46__1

66. L-ascorbate 6-phosphate lactonase (ASCBPL), EC 3.1.1.-
   L-ascorbate-6-phosphate + H2O → 3-keto-L-gulonate-6-phosphate + H+  (cytoplasm)

67. 3-keto-L-gulonate 6-phosphate decarboxylase (KG6PDC), EC 4.1.1.85
   3-keto-L-gulonate-6-phosphate + H+ → L-Xylulose 5-phosphate + CO2  (cytoplasm)

68. L-xylulose 5-phosphate 3-epimerase (X5PL3E), EC 5.-.-.-, 5.1.3.22
   L-Xylulose 5-phosphate → L-Ribulose 5-phosphate  (cytoplasm)

69. 2-hydroxy-6-ketonona-2,4-dienedioic acid hydrolase (HKNDDH), EC 3.7.1.14
   H2O + 2-Hydroxy-6-oxonona-2,4-diene-1,9-dioate → H+ + Succinate + 2-Oxopent-4-enoate  (cytoplasm)
   Genes: G_KOQ34220__46__1

70. 2-oxopent-4-enoate hydratase (OP4ENH), EC 4.2.1.80
   H2O + 2-Oxopent-4-enoate → 4-Hydroxy-2-oxopentanoate  (cytoplasm)
   Genes: G_KOQ20898__46__1 or G_KOQ27195__46__1

71. 2-O-alpha-mannosyl-6-phosphate-D-glycerate hydrolase (MANPGH), EC 3.2.1.170
   2(alpha-D-Mannosyl-6-phosphate)-D-glycerate + H2O → (R)-Glycerate + D-Mannose 6-phosphate  (cytoplasm)
   Genes: G_KOQ24048__46__1

72. Tartronate semialdehyde reductase (TRSARr), EC 1.1.1.60
   H+ + 2-Hydroxy-3-oxopropanoate + Nicotinamide adenine dinucleotide - reduced ⇌ Nicotinamide adenine dinucleotide + (R)-Glycerate  (cytoplasm)
   Genes: G_KOQ35612__46__1

73. N-acetylmannosamine 6-phosphate epimerase (AMANAPEr), EC 5.1.3.9
   N-Acetyl-D-mannosamine 6-phosphate ⇌ N-Acetyl-D-glucosamine 6-phosphate  (cytoplasm)
   Genes: G_KOQ34772__46__1

74. N-acetylglucosamine-6-phosphate deacetylase (AGDC), EC 3.5.1.25
   N-Acetyl-D-glucosamine 6-phosphate + H2O → Acetate + D-Glucosamine 6-phosphate  (cytoplasm)

75. Glucosamine-6-phosphate deaminase (G6PDA), EC 3.5.99.6
   H2O + D-Glucosamine 6-phosphate → Ammonium + D-Fructose 6-phosphate  (cytoplasm)

76. Taurine dioxygenase (TAUDO), EC 1.14.11.17
   2-Oxoglutarate + O2 + Taurine → H+ + Sulfite + Aminoacetaldehyde + Succinate + CO2  (cytoplasm)
   Genes: G_KOQ29619__46__1

77. Maltodextrin glucosidase (maltotriose) (MLTG1), EC 3.2.1.20
   H2O + Maltotriose → Maltose + D-Glucose  (cytoplasm)
   Genes: G_KOQ34278__46__1

78. D-glucose O-acetyltransferase (GLCATr), EC 2.3.1.79
   Acetyl-CoA + D-Glucose ⇌ 6-Acetyl-D-glucose + Coenzyme A  (cytoplasm)
   Genes: G_KOQ32275__46__1

79. Amylomaltase (maltopentaose) (AMALT3), EC 2.4.1.25
   Maltose + Maltopentaose → D-Glucose + Maltohexaose  (cytoplasm)
   Genes: G_KOQ32662__46__1

80. Maltodextrin glucosidase (maltohexaose) (MLTG4), EC 3.2.1.20
   Maltohexaose + H2O → D-Glucose + Maltopentaose  (cytoplasm)
   Genes: G_KOQ34278__46__1

81. Maltodextrin glucosidase (maltopentaose) (MLTG3), EC 3.2.1.20, 3.2.1.74
   Maltopentaose + H2O → D-Glucose + Maltotetraose  (cytoplasm)
   Genes: G_KOQ34278__46__1

82. Amylomaltase (maltotetraose) (AMALT2), EC 2.4.1.25
   Maltose + Maltotetraose → D-Glucose + Maltopentaose  (cytoplasm)
   Genes: G_KOQ32662__46__1

83. Amylomaltase (maltohexaose) (AMALT4), EC 2.4.1.25
   Maltose + Maltohexaose → D-Glucose + Maltoheptaose  (cytoplasm)
   Genes: G_KOQ32662__46__1

84. Maltodextrin glucosidase (maltoheptaose) (MLTG5), EC 3.2.1.20
   H2O + Maltoheptaose → D-Glucose + Maltohexaose  (cytoplasm)
   Genes: G_KOQ34278__46__1

85. Amylomaltase (maltotriose) (AMALT1), EC 2.4.1.25
   Maltose + Maltotriose → D-Glucose + Maltotetraose  (cytoplasm)
   Genes: G_KOQ32662__46__1

86. Maltose O-acetyltransferase (MALTATr), EC 2.3.1.79
   Acetyl-CoA + Maltose ⇌ Acetyl-maltose + Coenzyme A  (cytoplasm)
   Genes: G_KOQ32275__46__1

87. N-Acetylneuraminate lyase (ACNML), EC 4.1.3.3
   N-Acetylneuraminate → N-Acetyl-D-mannosamine + Pyruvate  (cytoplasm)
   Genes: G_KOQ34429__46__1

88. Malate decarboxylating oxidoreductase (decarboxylating) (MALDDH), EC 1.1.1.83
   Nicotinamide adenine dinucleotide + D-Malate → Pyruvate + Nicotinamide adenine dinucleotide - reduced + CO2  (cytoplasm)
   Genes: G_KOQ25271__46__1

89. UDPgalactose pyrophosphohydrolase (UDPGALPpp), EC 3.6.1.45
   H2O + UDPgalactose → Alpha-D-Galactose 1-phosphate + 2 H+ + UMP  (periplasm)
   Genes: G_KOQ35038__46__1

90. UDP-N-acetyl-D-glucosamine pyrophosphohydrolase (periplasm) (UACGAMPpp), EC 3.6.1.45
   H2O + UDP-N-acetyl-D-glucosamine → 2 H+ + N-Acetyl-D-glucosamine 1-phosphate + UMP  (periplasm)
   Genes: G_KOQ35038__46__1

91. UDP-N-acetyl-D-galactosamine pyrophosphohydrolase (periplasm) (UACGALPpp), EC 3.6.1.45
   H2O + UDP-N-acetyl-D-galactosamine → 2 H+ + N-Acetyl-D-galactosamine 1-phosphate + UMP  (periplasm)
   Genes: G_KOQ35038__46__1

92. UDP-D-glucuronate pyrophosphohydrolase (periplasm) (UGLCURPpp)
   H2O + UDP-D-glucuronate → 2 H+ + D-Glucuronate 1-phosphate + UMP  (periplasm)
   Genes: G_KOQ35038__46__1

93. Ribose 1-phosphokinase (R1PK)
   Alpha-D-Ribose 1-phosphate + ATP → H+ + D-Ribose 1,5-bisphosphate + ADP  (cytoplasm)

94. 3-keto-L-gulonate kinase (3KGK), EC 2.7.1.53
   ATP + 3-Dehydro-L-gulonate → 3-keto-L-gulonate-6-phosphate + H+ + ADP  (cytoplasm)
   Genes: G_KOQ35103__46__1

95. Allose kinase (ALLK), EC 2.7.1.55
   D-Allose + ATP → H+ + ADP + D-Allose 6-phosphate  (cytoplasm)
   Genes: G_KOQ34293__46__1

96. Allose 6-phosphate isomerase (ALLPI), EC 5.3.1.6
   D-Allose 6-phosphate ⇌ Allulose 6-phosphate  (cytoplasm)
   Genes: G_KOQ20070__46__1

97. Methylmalonyl-CoA decarboxylase (MMCD), EC 4.1.1.9, 4.1.1.41
   H+ + (S)-Methylmalonyl-CoA → Propanoyl-CoA + CO2  (cytoplasm)
   Genes: G_KOQ22414__46__1

98. Glycerol 2-phosphate phosphatase (periplasmic) (G2PPpp), EC 3.1.3.19
   H2O + Glycerol 2-phosphate → Glycerol + Phosphate  (periplasm)
   Genes: G_KOQ33428__46__1

99. Aldehyde dehydrogenase (propanal, NADP) (ALDD3y)
   Nicotinamide adenine dinucleotide phosphate + H2O + Propanal → 2 H+ + Propionate (n-C3:0) + Nicotinamide adenine dinucleotide phosphate - reduced  (cytoplasm)
   Genes: G_KOQ33662__46__1 or G_KOQ25701__46__1 or G_KOQ25701__46__1 or G_KOQ25701__46__1 or G_KOQ19807__46__1 or G_KOQ28481__46__1 or G_KOQ31986__46__1 or G_KOQ35521__46__1 or G_KOQ22136__46__1

100. 2-Oxobutanoate formate lyase (OBTFL), EC 2.3.1.54
   2-Oxobutanoate + Coenzyme A → Propanoyl-CoA + Formate  (cytoplasm)

101. Formyl-CoA Transferase (FORCT), EC 2.8.3.16
   Oxalate + Formyl-CoA(4-) ⇌ Oxalyl-CoA + Formate  (cytoplasm)
   Genes: G_KOQ34769__46__1

102. Oxalyl-CoA decarboxylase (OXCDC), EC 4.1.1.8
   H+ + Oxalyl-CoA → Formyl-CoA(4-) + CO2  (cytoplasm)
   Genes: G_KOQ32119__46__1

103. 6-phospho-beta-glucosidase (BGLA1)
   6-Phospho-beta-D-glucosyl-(1,4)-D-glucose + H2O → D-Glucose + D-Glucose 6-phosphate  (cytoplasm)

104. D(-)-tartrate dehydratase (DTARTD), EC 4.2.1.81
   D-tartrate → H2O + Oxaloacetate  (cytoplasm)
   Genes: G_KOQ32748__46__1

105. L-galactonate oxidoreductase (GALCTLO), EC 1.1.1.
   Nicotinamide adenine dinucleotide + L-Galactonate → H+ + D-Tagaturonate + Nicotinamide adenine dinucleotide - reduced  (cytoplasm)
   Genes: G_KOQ32618__46__1 or G_KOQ35229__46__1 or G_KOQ32715__46__1

106. L-xylulokinase (XYLK2), EC 2.7.1.53
   ATP + L-Xylulose → H+ + L-Xylulose 5-phosphate + ADP  (cytoplasm)
   Genes: G_KOQ35103__46__1

107. 3,5-cyclic-nucleotide phosphodiesterase (CDGUNPD)
   Cyclic diguanosine monophosphate + H2O → H+ + 5-Phosphoguanylyl(3->5)guanosine  (cytoplasm)
   Genes: G_KOQ35335__46__1 or G_KOQ34883__46__1 or G_KOQ33901__46__1 or G_KOQ35069__46__1

108. Aldehyde dehydrogenase (phenylacetaldehyde, NAD) (ALDD19xr), EC 1.2.1.5, 1.2.1.39
   Nicotinamide adenine dinucleotide + Phenylacetaldehyde + H2O ⇌ 2 H+ + Phenylacetic acid + Nicotinamide adenine dinucleotide - reduced  (cytoplasm)
   Genes: G_KOQ23235__46__1

109. Phenylacetate-CoA ligase (PACCOAL), EC 6.2.1.30
   Phenylacetic acid + ATP + Coenzyme A → Phenylacetyl-CoA + Diphosphate + AMP  (cytoplasm)
   Genes: G_KOQ28155__46__1

110. Phenylacetyl-CoA thioesterase (PACOAT)
   Phenylacetyl-CoA + H2O → H+ + Phenylacetic acid + Coenzyme A  (cytoplasm)
   Genes: G_KOQ28154__46__1

111. Ring 1,2-phenylacetyl-CoA epoxidase (NADPH) (PACCOAE)
   H+ + Phenylacetyl-CoA + O2 + Nicotinamide adenine dinucleotide phosphate - reduced → Nicotinamide adenine dinucleotide phosphate + H2O + Ring 1,2-epoxyphenylacetyl-CoA  (cytoplasm)
   Genes: G_KOQ31899__46__1

112. Ring 1,2-epoxyphenylacetyl-CoA isomerase (oxepin-CoA forming) (REPHACCOAI)
   Ring 1,2-epoxyphenylacetyl-CoA ⇌ 2-oxepin-2(3H)-ylideneacetyl-CoA  (cytoplasm)
   Genes: G_KOQ28153__46__1

113. Oxepin-CoA hydrolase/ 3-oxo-5,6-dehydrosuberyl-CoA semialdehyde dehydrogenase (NADP+) (OXCOAHDH)
   Nicotinamide adenine dinucleotide phosphate + 2 H2O + 2-oxepin-2(3H)-ylideneacetyl-CoA → 2 H+ + 3-oxo-5,6-dehydrosuberyl-CoA + Nicotinamide adenine dinucleotide phosphate - reduced  (cytoplasm)
   Genes: G_KOQ34682__46__1

114. 3-oxo-5,6-dehydrosuberyl-CoA thiolase (OXDHCOAT), EC 2.3.1.223
   3-oxo-5,6-dehydrosuberyl-CoA + Coenzyme A → Acetyl-CoA + 2,3-dehydroadipyl-CoA  (cytoplasm)
   Genes: G_KOQ28153__46__1 and G_KOQ19897__46__1

115. 2,3-dehydroadipyl-CoA hydratase (DHACOAH), EC 4.2.1.17
   H2O + 2,3-dehydroadipyl-CoA ⇌ (3S)-3-Hydroxyadipyl-CoA  (cytoplasm)
   Genes: G_KOQ34774__46__1 or G_KOQ34773__46__1 or G_KOQ23530__46__1 or G_KOQ32747__46__1 or G_KOQ26194__46__1 or G_KOQ34890__46__1 or G_KOQ20596__46__1 or G_KOQ23361__46__1 or G_KOQ32441__46__1 or G_KOQ33162__46__1 or G_KOQ21623__46__1 or G_KOQ32621__46__1

116. 3-hydroxyadipyl-CoA dehydrogenase (NAD+) (HADPCOADH3), EC 1.1.1.35, 1.1.1.157
   Nicotinamide adenine dinucleotide + (3S)-3-Hydroxyadipyl-CoA ⇌ H+ + 3-Oxoadipyl-CoA + Nicotinamide adenine dinucleotide - reduced  (cytoplasm)
   Genes: G_KOQ33288__46__1 or G_KOQ34212__46__1 or G_KOQ34768__46__1 or G_KOQ27002__46__1 or G_KOQ33164__46__1 or G_KOQ22326__46__1

117. Acetyl-CoA:acetoacetyl-CoA transferase (ACACCT), EC 2.8.3.9, 2.8.3.8
   Acetyl-CoA + Acetoacetate → Acetate + Acetoacetyl-CoA  (cytoplasm)
   Genes: G_KOQ18318__46__1 and G_KOQ18319__46__1

118. Acetyl-CoA:butyrate-CoA transferase (BUTCT), EC 2.8.3.8
   Acetyl-CoA + Butyrate (n-C4:0) → Acetate + Butanoyl-CoA  (cytoplasm)
   Genes: G_KOQ18318__46__1 and G_KOQ18319__46__1

119. Acetyl-CoA:hexanoate-CoA transferase (HXCT), EC 2.8.3.8
   Acetyl-CoA + Hexanoate (n-C6:0) → Acetate + Hexanoyl-CoA (n-C6:0CoA)  (cytoplasm)
   Genes: G_KOQ18318__46__1 and G_KOQ18319__46__1

120. D-xylonate dehydratase (DXYLTD)
   D-Xylonate ⇌ H2O + 2-dehydro-3-deoxy-D-arabinonate  (cytoplasm)
   Genes: G_KOQ35604__46__1

121. 1-O-Methyl-Beta-D-glucuronidase (METGLCUR)
   1-O-methyl-Beta-D-glucuronate + H2O → D-Glucuronate + Methanol  (cytoplasm)

122. Glucuronate isomerase (D-glucuronate) (GUI1), EC 5.3.1.12
   D-Glucuronate ⇌ D-Fructuronate  (cytoplasm)

123. Mannonate oxidoreductase (MANAO), EC 1.1.1.57
   Nicotinamide adenine dinucleotide + D-Mannonate ⇌ H+ + D-Fructuronate + Nicotinamide adenine dinucleotide - reduced  (cytoplasm)
   Genes: G_KOQ35225__46__1 or G_KOQ33653__46__1

124. Myo-Inositol:oxygen oxidoreductase (INOSTO), EC 1.13.99.1
   O2 + Myo-Inositol ⇌ H+ + D-Glucuronate + H2O  (cytoplasm)

125. Glycerol-2-phosphate phosphatase (G2PP), EC 3.1.3.19
   Glycerol 2-phosphate + H2O → Phosphate + Glycerol  (cytoplasm)
   Genes: G_KOQ31336__46__1

126. 7-?-hydroxysteroid dehydrogenase (CHOLID)
   Nicotinamide adenine dinucleotide + Cholate c → H+ + 3?,12?-dihydroxy-7-oxo-5?-cholan-24-oate + Nicotinamide adenine dinucleotide - reduced  (cytoplasm)
   Genes: G_KOQ34199__46__1

127. Phenylhydantoinase (PHDA)
   Phenylhydantoin + H2O → Phenylureidoacetic acid  (cytoplasm)
   Genes: G_KOQ35362__46__1

128. Hydroxyphenylacetyl-CoA thioesterase (HPACOAT)
   3,4-dihydroxyphenylacetyl-CoA + H2O → H+ + 3-4-Dihydroxyphenylacetate + Coenzyme A  (cytoplasm)
   Genes: G_KOQ28154__46__1

129. Chito-oligosaccharide mono-deacetylase (DC6PDA)
   Diacetylchitobiose-6-phosphate + H2O → Acetate + N-monoacetylchitobiose 6'-phosphate  (cytoplasm)
   Genes: G_KOQ32905__46__1

130. NADPH-dependent curcumin reductase (CURR)
   H+ + Curcumin + Nicotinamide adenine dinucleotide phosphate - reduced → Nicotinamide adenine dinucleotide phosphate + Dihydrocurcumin  (cytoplasm)
   Genes: G_KOQ32288__46__1

131. NADPH-dependent dihydrocurcumin reductase (DHCURR)
   H+ + Nicotinamide adenine dinucleotide phosphate - reduced + Dihydrocurcumin → Nicotinamide adenine dinucleotide phosphate + Tetrahydrocurcumin  (cytoplasm)
   Genes: G_KOQ32288__46__1

132. 3-sulfolactaldehyde reductase (3SLAR)
   Sulpholactaldehyde + H+ + Nicotinamide adenine dinucleotide - reduced → Nicotinamide adenine dinucleotide + 2,3-Dihydroxypropane-1-sulfonate  (cytoplasm)
   Genes: G_KOQ32393__46__1

133. L-rhamnonate dehydratase (RHMND)
   L-rhamnonate ⇌ 2-dehydro-3-deoxy-L-rhamnonate + H2O  (cytoplasm)
   Genes: G_KOQ32780__46__1

134. 3-Hydroxypropanal Dehydrogenase (3HPADHi)
   Nicotinamide adenine dinucleotide + 3-Hydroxypropanal + H2O → 2 H+ + Nicotinamide adenine dinucleotide - reduced + 3-Hydroxypropanoate  (cytoplasm)
   Genes: G_KOQ28481__46__1

135. 3-Methylbutanoyl-CoA:(acceptor) 2,3-oxidoreductase (MBCOAi), EC 1.3.8.4, 1.3.8.7, 1.3.99.10
   Flavin adenine dinucleotide oxidized + Isovaleryl-CoA → Flavin adenine dinucleotide reduced + 3-Methylbut-2-enoyl-CoA  (cytoplasm)
   Genes: G_KOQ34750__46__1

136. 2-hydroxy-6-ketononotrienedioate hydrolase (HKNTDH), EC 3.7.1.14
   H2O + 2-hydroxy-6-ketononatrienedioate → H+ + Fumarate + 2-Oxopent-4-enoate  (cytoplasm)

137. 2-hydroxyethyldisulfide reductase (2HESR)
   2 Reduced glutathione + 2-hydroxyethyldisulfide → 2 Mercaptoethanol + Oxidized glutathione  (cytoplasm)
   Genes: G_KOQ31744__46__1

138. ?-D-ribose 1-methylphosphonate 5-triphosphate synthase (ARMEPNS)
   Methylphosphonic acid + ATP → ?-D-ribose-1-methylphosphonate-5-triphosphate + Adenine  (cytoplasm)
   Genes: G_KOQ32549__46__1

139. RPnTP hydrolase (RPNTPH)
   ?-D-ribose-1-methylphosphonate-5-triphosphate + H2O → H+ + ?-D-ribose-1-methylphosphonate 5-phosphate + Diphosphate  (cytoplasm)
   Genes: G_KOQ32553__46__1

140. Carbon-phosphorous lyase (CPL)
   ?-D-ribose-1-methylphosphonate 5-phosphate → 5-phospho-?-D-ribose 1,2-cyclic phosphate + Methane  (cytoplasm)
   Genes: G_KOQ32550__46__1

141. 3-phosphohydroxypyruvate phosphatase (HPYRP)
   H2O + 3-Phosphohydroxypyruvate → Phosphate + Hydroxypyruvate  (cytoplasm)
   Genes: G_KOQ31904__46__1

142. Hydroxypyruvate reductase (NADPH) (HPYRRy), EC 1.1.1.79, 1.1.1.81
   H+ + Hydroxypyruvate + Nicotinamide adenine dinucleotide phosphate - reduced → Nicotinamide adenine dinucleotide phosphate + (R)-Glycerate  (cytoplasm)
   Genes: G_KOQ33766__46__1 or G_KOQ30243__46__1 or G_KOQ35267__46__1 or G_KOQ35252__46__1 or G_KOQ35615__46__1 or G_KOQ31736__46__1 or G_KOQ20352__46__1 or G_KOQ21847__46__1 or G_KOQ25060__46__1 or G_KOQ33351__46__1

143. Hydroxypyruvate reductase (NADH) (HPYRRx), EC 1.1.1.26, 1.1.1.29, 1.1.1.81
   H+ + Hydroxypyruvate + Nicotinamide adenine dinucleotide - reduced → Nicotinamide adenine dinucleotide + (R)-Glycerate  (cytoplasm)
   Genes: G_KOQ33766__46__1 or G_KOQ30243__46__1 or G_KOQ35267__46__1 or G_KOQ35252__46__1 or G_KOQ35615__46__1 or G_KOQ31736__46__1 or G_KOQ20352__46__1 or G_KOQ21847__46__1 or G_KOQ25060__46__1 or G_KOQ33351__46__1

144. Hydroxypyruvate isomerase (HPYRI), EC 5.3.1.22
   Hydroxypyruvate ⇌ 2-Hydroxy-3-oxopropanoate  (cytoplasm)
   Genes: G_KOQ34360__46__1 or G_KOQ34360__46__1

145. 2-hydroxycyclohepta-1,4,6-triene-1-carboxyl-CoA thioesterase (2HPTCOAT)
   2-hydroxycyclohepta-1,4,6-triene-1-carboxyl-CoA + H2O → 2-hydroxycyclohepta-1,4,6-triene-1-carboxylate + Coenzyme A  (cytoplasm)
   Genes: G_KOQ26442__46__1

146. 3-hydroxycinnamate hydroxylase (3HCINNMH), EC 1.14.13.127
   H+ + O2 + 3-hydroxycinnamic acid + Nicotinamide adenine dinucleotide - reduced → 2,3-dihydroxicinnamic acid + Nicotinamide adenine dinucleotide + H2O  (cytoplasm)
   Genes: G_KOQ28076__46__1

147. 3-(3-hydroxy-phenyl)propionate hydroxylase (3HPPPNH), EC 1.14.13.127
   H+ + O2 + 3-(3-hydroxy-phenyl)propionate + Nicotinamide adenine dinucleotide - reduced → 3-(2,3-Dihydroxyphenyl)propanoate + Nicotinamide adenine dinucleotide + H2O  (cytoplasm)
   Genes: G_KOQ28076__46__1

148. 1,3-propanediol dehydrogenase (13PPDH2)
   H+ + 3-Hydroxypropanal + Nicotinamide adenine dinucleotide phosphate - reduced ⇌ 1,3-Propanediol + Nicotinamide adenine dinucleotide phosphate  (cytoplasm)
   Genes: G_KOQ17911__46__1 or G_KOQ17973__46__1

149. Galactonate dehydratase (GALCTND), EC 4.2.1.140, 4.2.1.6
   D-Galactonate → H2O + 2-Dehydro-3-deoxy-D-galactonate  (cytoplasm)
   Genes: G_KOQ35532__46__1

150. 2-dehydro-3-deoxygalactonokinase (DDGALK), EC 2.7.1.58, 2.7.1.178
   ATP + 2-Dehydro-3-deoxy-D-galactonate → H+ + ADP + 2-Dehydro-3-deoxy-D-galactonate 6-phosphate  (cytoplasm)
   Genes: G_KOQ35530__46__1

151. UDPglucose pyrophosphohydrolase (UDPGPpp), EC 3.6.1.8, 3.6.1.45, 3.6.1.9
   H2O + UDPglucose → 2 H+ + D-Glucose 1-phosphate + UMP  (periplasm)
   Genes: G_KOQ25371__46__1

152. 2,5-diketo-D-gluconate reductase (NADH) (DKGLCNR2x)
   H+ + 2,5-diketo-D-gluconate + Nicotinamide adenine dinucleotide - reduced → Nicotinamide adenine dinucleotide + 5-Dehydro-D-gluconate  (cytoplasm)
   Genes: G_KOQ21847__46__1

153. Galactarate dehydratase (GALCTD), EC 4.2.1.42
   D-Galactarate → 5-Dehydro-4-deoxy-D-glucarate + H2O  (cytoplasm)
   Genes: G_KOQ30982__46__1

154. 5-dehydro-4-deoxyglucarate aldolase (GLCRAL), EC 4.1.2.20
   5-Dehydro-4-deoxy-D-glucarate → 2-Hydroxy-3-oxopropanoate + Pyruvate  (cytoplasm)
   Genes: G_KOQ25067__46__1

155. 2,5-diketo-D-gluconate reductase (NADPH) (DKGLCNR2y), EC 1.1.1.215
   H+ + 2,5-diketo-D-gluconate + Nicotinamide adenine dinucleotide phosphate - reduced → Nicotinamide adenine dinucleotide phosphate + 5-Dehydro-D-gluconate  (cytoplasm)
   Genes: G_KOQ21847__46__1

156. Galactitol-1-phosphate dehydrogenase (GLTPD), EC 1.1.1.251
   Nicotinamide adenine dinucleotide + Galactitol 1-phosphate ⇌ H+ + D-Tagatose 6-phosphate + Nicotinamide adenine dinucleotide - reduced  (cytoplasm)
   Genes: G_KOQ35229__46__1

157. Altronate hydrolase (ALTRH), EC 4.2.1.7
   D-Altronate → 2-Dehydro-3-deoxy-D-gluconate + H2O  (cytoplasm)
   Genes: G_KOQ30982__46__1

158. Phenylpropanoate Dioxygenase (PPPNDO), EC 1.14.12.19
   H+ + O2 + Phenylpropanoate + Nicotinamide adenine dinucleotide - reduced → Nicotinamide adenine dinucleotide + Cis-3-(3-carboxyethyl)-3,5-cyclohexadiene-1,2-diol  (cytoplasm)
   Genes: G_KOQ34461__46__1 and G_KOQ31257__46__1 and G_KOQ20896__46__1

159. 2,3-dihydroxyphenylpropionate dehydrogenase (DHPPD), EC 1.3.1.87
   Nicotinamide adenine dinucleotide + Cis-3-(3-carboxyethyl)-3,5-cyclohexadiene-1,2-diol → H+ + 3-(2,3-Dihydroxyphenyl)propanoate + Nicotinamide adenine dinucleotide - reduced  (cytoplasm)
   Genes: G_KOQ34199__46__1

160. Cinnamate dioxygenase (CINNDO), EC 1.14.12.19
   H+ + O2 + Trans-Cinnamate + Nicotinamide adenine dinucleotide - reduced → Nicotinamide adenine dinucleotide + Cis-3-(3-carboxyethenyl)-3,5-cyclohexadiene-1,2-diol  (cytoplasm)
   Genes: G_KOQ34461__46__1 and G_KOQ31257__46__1 and G_KOQ20896__46__1

161. 2,3-dihydroxycinnamate dehydrogenase (DHCIND), EC 1.3.1.87
   Nicotinamide adenine dinucleotide + Cis-3-(3-carboxyethenyl)-3,5-cyclohexadiene-1,2-diol → H+ + 2,3-dihydroxicinnamic acid + Nicotinamide adenine dinucleotide - reduced  (cytoplasm)
   Genes: G_KOQ34199__46__1

162. 2 deoxyglucose 6 phosphatase (2DOXG6PP), EC 3.1.3.68
   2 Deoxy D glucose 6 phosphate + H2O → Phosphate + 2 Deoxy D glucose  (cytoplasm)
   Genes: G_KOQ25873__46__1

163. Erythrose-4-phosphate phosphatase (E4PP)
   D-Erythrose 4-phosphate + H2O → Phosphate + D-erythrose  (cytoplasm)
   Genes: G_KOQ25873__46__1

164. Ribulose-5-Phosphate Phosphatase (RU5PP)
   D-Ribulose 5-phosphate + H2O → D-Ribulose + Phosphate  (cytoplasm)
   Genes: G_KOQ25873__46__1

165. D-fructose 1-phosphate phosphatase (F1PP)
   D-Fructose 1-phosphate + H2O → D-Fructose + Phosphate  (cytoplasm)
   Genes: G_KOQ25873__46__1

166. Gamma-glutamyl-gamma-aminobutyric acid hydrolase (GGGABAH), EC 3.5.1.94
   Gamma-glutamyl-gamma aminobutyric acid + H2O → L-Glutamate + 4-Aminobutanoate  (cytoplasm)

167. Gamma glutamyl putrescine synthase (GGPTRCS), EC 6.3.1.11
   ATP + L-Glutamate + Putrescine → H+ + ADP + Phosphate + Gamma-glutamyl-putrescine  (cytoplasm)
   Genes: G_KOQ22135__46__1

168. Gamma glutamyl putrescine oxidase (GGPTRCO)
   O2 + Gamma-glutamyl-putrescine + H2O → Ammonium + Hydrogen peroxide + Gamma-glutamyl-gamma-butyraldehyde  (cytoplasm)
   Genes: G_KOQ32773__46__1

169. Gamma-glutamyl-gamma aminobutyric acid dehydrogenase (GGGABADr), EC 1.2.1.-
   Nicotinamide adenine dinucleotide phosphate + H2O + Gamma-glutamyl-gamma-butyraldehyde ⇌ Gamma-glutamyl-gamma aminobutyric acid + 2 H+ + Nicotinamide adenine dinucleotide phosphate - reduced  (cytoplasm)
   Genes: G_KOQ32777__46__1 or G_KOQ25701__46__1 or G_KOQ25701__46__1 or G_KOQ25701__46__1 or G_KOQ19807__46__1 or G_KOQ28481__46__1 or G_KOQ35521__46__1 or G_KOQ22136__46__1

Genes: G_KOQ32954__46__1, G_KOQ33146__46__1, G_KOQ34104__46__1, G_KOQ35103__46__1, G_KOQ26258__46__1, G_KOQ34688__46__1, G_KOQ34627__46__1, G_KOQ35388__46__1, G_KOQ34790__46__1, G_KOQ33662__46__1, G_KOQ25576__46__1, G_KOQ22137__46__1, G_KOQ25067__46__1, G_KOQ35226__46__1, G_KOQ34469__46__1, G_KOQ34686__46__1, G_KOQ34618__46__1, G_KOQ35520__46__1, G_KOQ34199__46__1, G_KOQ32618__46__1, G_KOQ33289__46__1, G_KOQ18318__46__1, G_KOQ18319__46__1, G_KOQ32558__46__1, G_KOQ25696__46__1, G_KOQ33184__46__1, G_KOQ34200__46__1, G_KOQ33766__46__1, G_KOQ30243__46__1, G_KOQ35267__46__1, G_KOQ35252__46__1, G_KOQ35615__46__1, G_KOQ31736__46__1, G_KOQ20352__46__1, G_KOQ21847__46__1, G_KOQ25060__46__1, G_KOQ33351__46__1, G_KOQ31835__46__1, G_KOQ34278__46__1, G_KOQ33583__46__1, G_KOQ32968__46__1, G_KOQ33887__46__1, G_KOQ31426__46__1, G_KOQ31423__46__1, G_KOQ20898__46__1, G_KOQ27195__46__1, G_KOQ33286__46__1, G_KOQ32919__46__1, G_KOQ34220__46__1, G_KOQ31852__46__1, G_KOQ31834__46__1, G_KOQ24048__46__1, G_KOQ34772__46__1, G_KOQ29619__46__1, G_KOQ34429__46__1, G_KOQ32777__46__1, G_KOQ25701__46__1, G_KOQ19807__46__1, G_KOQ28481__46__1, G_KOQ35521__46__1, G_KOQ22136__46__1, G_KOQ28155__46__1, G_KOQ25271__46__1, G_KOQ35612__46__1, G_KOQ27621__46__1, G_KOQ35038__46__1, G_KOQ20070__46__1, G_KOQ34293__46__1, G_KOQ30254__46__1, G_KOQ22414__46__1, G_KOQ32921__46__1, G_KOQ33428__46__1, G_KOQ31986__46__1, G_KOQ32773__46__1, G_KOQ35141__46__1, G_KOQ32748__46__1, G_KOQ32119__46__1, G_KOQ35229__46__1, G_KOQ32715__46__1, G_KOQ35335__46__1, G_KOQ34883__46__1, G_KOQ33901__46__1, G_KOQ35069__46__1, G_KOQ28153__46__1, G_KOQ34682__46__1, G_KOQ34774__46__1, G_KOQ34773__46__1, G_KOQ23530__46__1, G_KOQ32747__46__1, G_KOQ26194__46__1, G_KOQ34890__46__1, G_KOQ20596__46__1, G_KOQ23361__46__1, G_KOQ32441__46__1, G_KOQ33162__46__1, G_KOQ21623__46__1, G_KOQ32621__46__1, G_KOQ23235__46__1, G_KOQ35604__46__1, G_KOQ26002__46__1, G_KOQ31336__46__1, G_KOQ35362__46__1, G_KOQ28154__46__1, G_KOQ32905__46__1, G_KOQ34172__46__1, G_KOQ32288__46__1, G_KOQ27196__46__1, G_KOQ32680__46__1, G_KOQ32393__46__1, G_KOQ32550__46__1, G_KOQ32780__46__1, G_KOQ32553__46__1, G_KOQ31899__46__1, G_KOQ19897__46__1, G_KOQ33288__46__1, G_KOQ34212__46__1, G_KOQ34768__46__1, G_KOQ27002__46__1, G_KOQ33164__46__1, G_KOQ22326__46__1, G_KOQ34750__46__1, G_KOQ34769__46__1, G_KOQ32920__46__1, G_KOQ31744__46__1, G_KOQ32566__46__1, G_KOQ32568__46__1, G_KOQ32567__46__1, G_KOQ32549__46__1, G_KOQ31904__46__1, G_KOQ26442__46__1, G_KOQ22135__46__1, G_KOQ34360__46__1, G_KOQ28076__46__1, G_KOQ34370__46__1, G_KOQ17911__46__1, G_KOQ17973__46__1, G_KOQ35532__46__1, G_KOQ25371__46__1, G_KOQ35530__46__1, G_KOQ35531__46__1, G_KOQ35225__46__1, G_KOQ33653__46__1, G_KOQ32662__46__1, G_KOQ32275__46__1, G_KOQ30982__46__1, G_KOQ34461__46__1, G_KOQ31257__46__1, G_KOQ20896__46__1, G_KOQ32028__46__1, G_KOQ25873__46__1, G_KOQ27841__46__1, G_KOQ34901__46__1